One subsystem of Gut microbiome atlas model msp_0208, a genome-scale metabolic model of [Ruminococcus] sp. Marseille-P328 & Blautia sp. 2789STDY5608844 & sp. 2789STDY5608844 (metagenomic species pangenome msp_0208): 9 reactions.
The model file names no subsystems; reactions are grouped by the subsystem or pathway that their identifiers have in BiGG, VMH, KEGG or MetaCyc, so a group may be only a fragment of its pathway.

1. Oxalosuccinate:NADP+ oxidoreductase (decarboxylating), EC 1.1.1.42
   H+ + Oxalosuccinate -> CO2 + 2-Oxoglutarate  (cytosol)

2. 2-oxoglutarate:ferredoxin oxidoreductase (decarboxylating), EC 1.2.7.3
   CoA + 2-Oxoglutarate + 2 Oxidizedferredoxin -> CO2 + 2 H+ + Succinyl-CoA + 2 Reducedferredoxin  (cytosol)

3. Pyruvate:carbon-dioxide ligase (ADP-forming), EC 6.4.1.1
   ATP + Pyruvate + H2CO3 <-> ADP + Phosphate + Oxaloacetate + H+  (cytosol)

4. Citrate oxaloacetate-lyase ((pro-3S)-CH2COO- -> acetyl-CoA), EC 2.3.3.1, 2.3.3.3, 4.1.3.7
   H2O + Acetyl-CoA + Oxaloacetate -> CoA + H+ + Citrate  (cytosol)

5. citrate hydro-lyase, EC 4.2.1.3, 4.2.1.4
   Citrate <-> H2O + cis-Aconitate  (cytosol)

6. isocitrate hydro-lyase, EC 4.2.1.3
   Isocitrate <-> H2O + cis-Aconitate  (cytosol)

7. (S)-Malate hydro-lyase, EC 4.2.1.2
   L-Malate <-> H2O + Fumarate  (cytosol)

8. Succinate:ubiquinone oxidoreductase, EC 1.3.5.1
   Succinate + Q <-> Fumarate + QH2  (cytosol)

9. Isocitrate:NADP+ oxidoreductase (decarboxylating), EC 1.1.1.42
   NADPH + H+ + Oxalosuccinate -> NADP + Isocitrate  (cytosol)

Subsystem: Citrate cycle (TCA cycle)